One subsystem of AGORA 1.03 Neisseria cinerea ATCC 14685, a genome-scale metabolic model of Neisseria cinerea ATCC 14685: 20 reactions and 14 genes.

1. L-aspartate oxidase, EC 1.4.3.16, 1.4.3.2
   L-aspartate(1-) + Water + O2 -> Hydrogen peroxide + Ammonium + Oxaloacetate  (cytosol)
   Genes: g.2181.peg.1289

2. L-aspartate oxidase, EC 1.5.99
   L-aspartate(1-) + Fumarate -> proton + Iminoaspartate + Succinate  (cytosol)

3. quinolinate synthase, EC 2.5.1.72
   Dihydroxyacetone phosphate + Iminoaspartate -> 2 Water + hydrogenphosphate + quinolinate(2-)  (cytosol)
   Genes: 546262.4.peg.959

4. Nicotinate-Nucleotide Diphosphorylase (Carboxylating), EC 2.4.2.19
   2 proton + 5-Phospho-alpha-D-ribose 1-diphosphate + quinolinate(2-) -> carbon dioxide + Nicotinate D-ribonucleotide + Diphosphate  (cytosol)
   Genes: 546262.4.peg.957

5. Nicotinate-Nucleotide Adenylyltransferase, EC 2.7.7.1, 2.7.7.18
   ATP + proton + Nicotinate D-ribonucleotide -> Deamino-NAD+ + Diphosphate  (cytosol)
   Genes: 546262.4.peg.1377

6. NAD synthase (nh3), EC 6.3.1.5, 6.3.5.1
   ATP + Deamino-NAD+ + Ammonium -> AMP + proton + Nicotinamide adenine dinucleotide + Diphosphate  (cytosol)
   Genes: 546262.4.peg.79

7. NAD Synthase (Glutamine-Hydrolysing), EC 6.3.5.1
   ATP + Deamino-NAD+ + L-glutamine + Water -> AMP + L-glutamate(1-) + proton + Nicotinamide adenine dinucleotide + Diphosphate  (cytosol)

8. Nicotinate-nucleotide dimethylbenzimidazole phosphoribosyltransferase, EC 2.4.2.21
   5,6-Dimethylbenzimidazole + Nicotinate D-ribonucleotide -> N1-(5-Phospho-alpha-D-ribosyl)-5,6-dimethylbenzimidazole + proton + Nicotinate  (cytosol)
   Genes: unknown gene

9. NAPRTase, EC 2.4.2.11
   proton + Nicotinate + 5-Phospho-alpha-D-ribose 1-diphosphate -> Nicotinate D-ribonucleotide + Diphosphate  (cytosol)
   Genes: g.2181.peg.240

10. Nicotinate D-Ribonucleotide Phosphohydrolase, EC 3.1.3.-, 3.1.3.5
   Water + Nicotinate D-ribonucleotide -> Nicotinate D-ribonucleoside + hydrogenphosphate  (cytosol)
   Genes: g.2181.peg.866

11. L-aspartate oxidase, EC 1.4.3.16
   L-aspartate(1-) + O2 -> Hydrogen peroxide + proton + Iminoaspartate  (cytosol)
   Genes: g.2181.peg.1289

12. L-aspartate oxidase
   L-aspartate(1-) + FMN -> Reduced FMN + proton + Iminoaspartate  (cytosol)
   Genes: 546262.4.peg.960

13. NAD Kinase, EC 2.7.1.23
   ATP + Nicotinamide adenine dinucleotide -> ADP + proton + Nicotinamide adenine dinucleotide phosphate  (cytosol)
   Genes: g.2181.peg.311

14. NAD kinase (dTTP), EC 2.7.1.23
   dTTP + Nicotinamide adenine dinucleotide -> dTDP + proton + Nicotinamide adenine dinucleotide phosphate  (cytosol)
   Genes: g.2181.peg.311

15. NAD Nucleosidase, EC 3.2.2.5, 3.2.2.6, 3.5.1.-
   Water + Nicotinamide adenine dinucleotide -> ADPribose + proton + Nicotinamide  (cytosol)

16. nicotinamidase, EC 3.5.1.19
   Water + Nicotinamide -> Nicotinate + Ammonium  (cytosol)
   Genes: g.2181.peg.645

17. nicotinamide-nucleotide adenylyltransferase, EC 2.7.7.1, 2.7.7.18
   ATP + proton + NMN -> Nicotinamide adenine dinucleotide + Diphosphate  (cytosol)
   Genes: g.2181.peg.371

18. NMN phosphatase
   ADP + proton + NMN -> ATP + N-Ribosylnicotinamide  (cytosol)
   Genes: g.2181.peg.1368

19. NAD(P) transhydrogenase (B-specific)
   Nicotinamide adenine dinucleotide + Nicotinamide adenine dinucleotide phosphate - reduced <-> Nicotinamide adenine dinucleotide - reduced + Nicotinamide adenine dinucleotide phosphate  (cytosol)
   Genes: g.2181.peg.812 or g.2181.peg.828

20. NAD(P) transhydrogenase, EC 1.6.1.1
   2 proton [extracellular space] + Nicotinamide adenine dinucleotide - reduced [cytosol] + Nicotinamide adenine dinucleotide phosphate [cytosol] -> 2 proton [cytosol] + Nicotinamide adenine dinucleotide [cytosol] + Nicotinamide adenine dinucleotide phosphate - reduced [cytosol]
   Genes: g.2181.peg.812 and g.2181.peg.828

Subsystem: NAD metabolism